407148.6 (emmamglass/PATHGENN), a genome-scale metabolic model of Campylobacter jejuni subsp. jejuni 81116: subsystems with one or two reactions
The model file names no subsystems; reactions are grouped by the subsystem or pathway that their identifiers have in BiGG, VMH, KEGG or MetaCyc, so a group may be only a fragment of its pathway.
Gene identifiers with a prefix, such as cju:C8J_0997, appear to be sequence matches in KEGG and can belong to other species.

Styrene degradation
- NH3 + PACT => Benzyl cyanide + 2 H2O + H+ in the cytosol. NIT2 (NITRILASE 2) (EC 3.5.5.1), encoded by cju:C8J_0997.
- Acrylamide + H2O => Acrylate + NH3 in the cytosol. Acrylamidase (EC 3.5.1.4), encoded by vei:Veis_0353 or lagg:B0E33_10030.

Drug metabolism - other enzymes
- NAD + 6-Thioinosine 5'-monophosphate + H2O <=> 6-Thioxanthine 5'-monophosphate + NADH + H+ in the cytosol. 6-thioinosine 5'-monophosphate:NAD+ oxidoreductase (EC 1.1.1.205), encoded by net:Neut_2250 or cju:C8J_0999.
- H2O + ATP + L-Glutamine + 6-Thioxanthine 5'-monophosphate <=> 6-Thioguanosine monophosphate + PPi + AMP + L-Glutamate + 3 H+ in the cytosol. 6-Thioxanthine 5'-Monophosphate:L-Glutamine Amido-Ligase (Amp-Forming) (EC 6.3.5.2), encoded by cju:C8J_1191.

beta-alanine biosynthesis II
- ATP + CoA + Propionate => Propionyl-CoA + PPi + AMP + H+ in the cytosol. Propionate--Coa Ligase (EC 6.2.1.1, 6.2.1.17), encoded by cju:C8J_1436.

base-degraded thiamine salvage
- NH3 + Toxopyrimidine => (4-amino-2-methylpyrimidin-5-yl)methanaminium + H2O + H+ in the cytosol. 4-amino-5-aminomethyl-2-methylpyrimidine aminohydrolase (EC 3.5.99.2), encoded by cju:C8J_0415.

Pentose and glucuronate interconversions
- UTP + Glucose-1-phosphate <=> UDP-glucose + PPi in the cytosol. GALU (EC 2.7.7.9), encoded by cju:C8J_1435.

Biosynthesis of ansamycins
- ribose-5-phosphate + Aminofructose 6-phosphate <=> Iminoerythrose 4-phosphate + Sedoheptulose7-phosphate in the cytosol. 1-deoxy-1-imino-D-erythrose 4-phosphate synthase (EC 2.2.1.1), encoded by cju:C8J_1547.

Carbon fixation in photosynthetic organisms
- D-fructose-6-phosphate + Glyceraldehyde3-phosphate <=> D-Erythrose4-phosphate + D-Xylulose5-phosphate in the cytosol. Transketolase, Putative (EC 2.2.1.1), encoded by cju:C8J_1547.
- Glycerone-phosphate + D-Erythrose4-phosphate <=> Sedoheptulose 1,7-bisphosphate in the cytosol. Sedoheptulose 1,7-Bisphosphate D-Glyceraldehyde-3-Phosphate-Lyase (EC 4.1.2.-, 4.1.2.13), encoded by cju:C8J_0559.

Metabolism of xenobiotics by cytochrome P450
- Chloral hydrate + NADH + H+ <=> Trichloroethanol + H2O + NAD in the cytosol. Trichloroethanol:NAD+ oxidoreductase (EC 1.1.1.1), encoded by xyl:ET495_11770 or afc:AFAEC_0067.

Chloroalkane and chloroalkene degradation
- cis-3-Chloro-2-propene-1-ol + NAD <=> cis-3-Chloroallyl aldehyde + NADH + H+ in the cytosol. cis-3-Chloro-2-propene-1-ol:NAD+ oxidoreductase (EC 1.1.1.1), encoded by xyl:ET495_11770 or afc:AFAEC_0067.
- Ethyne + H2O + ATP + H+ + Reducedferredoxin <=> Ethylene + ADP + Phosphate + Oxidizedferredoxin in the cytosol. Reduced Ferredoxin:Acetylene Oxidoreductase (Atp-Hydrolysing) (EC 1.18.6.1), encoded by ctyk:CTK_C16040 or mae:Maeo_0506.

Naphthalene degradation
- (2-Naphthyl)methanol + NAD <=> 2-Naphthaldehyde + NADH + H+ in the cytosol. Alcohol:Nad+ Oxidoreductase (EC 1.1.1.1), encoded by xyl:ET495_11770 or afc:AFAEC_0067.
- 1-Naphthalenemethanol + NAD <=> 1-Naphthaldehyde + NADH + H+ in the cytosol. 1-Hydroxymethylnaphthalene:Nad+ Oxidoreductase (EC 1.1.1.1), encoded by xyl:ET495_11770 or afc:AFAEC_0067.

Fatty Acid Degradation
- 1-Alcohol + NAD <=> RCHO + NADH + H+ in the cytosol. primary_alcohol:NAD+ oxidoreductase (EC 1.1.1.1, 1.1.1.71), encoded by xyl:ET495_11770 or afc:AFAEC_0067.

Tyrosine metabolism
- 3,4-Dihydroxymandelaldehyde + NADH + H+ <=> 3,4-Dihydroxyphenylethyleneglycol + NAD in the cytosol. 3,4-Dihydroxyphenylglycolaldehyde Reductase (EC 1.1.1.1), encoded by xyl:ET495_11770 or afc:AFAEC_0067.
- 3-Fumarylpyruvate + H2O => Pyruvate + H+ + Fumarate in the cytosol. 3-Fumarylpyruvate Fumarylhydrolase (EC 3.7.1.-, 3.7.1.20, 3.7.1.5), encoded by gsr:GS3922_09205.

Retinol metabolism
- Retinol + NAD <=> Retinal + NADH + H+ in the cytosol. Retinol Dehydrogenase (EC 1.1.1.1, 1.1.1.105), encoded by xyl:ET495_11770 or afc:AFAEC_0067.

Phenylpropanoid biosynthesis
- 4-Coumarate + H+ => 4-Vinylphenol + CO2 in the cytosol. phenylacrylic acid decarboxylase (EC 4.1.1.-), encoded by cju:C8J_0719.
- Caffeate + H+ => 3,4-Dihydroxystyrene + CO2 in the cytosol. rxn02415 (EC 4.1.1.-), encoded by cju:C8J_0719.

Kdo transfer to lipid IVA III (Chlamydia)
- CMP-KDO + kdo2-lipid iva <=> Kdo3-lipid IVA + CMP + H+ in the cytosol. Cmp-3-Deoxy-D-Manno-Oct-2-Ulosonate:(Kdo)2-Lipid Iva 3-Deoxy-D-Manno-Oct-2-Ulosonate Transferase [(2->8) Glycosidic Bond-Forming] (EC 2.4.99.14), encoded by cju:C8J_0674 or hhl:Halha_2401 or ntn:D5366_02860.

molybdenum cofactor biosynthesis
- Molybdopterin + ATP <=> 5'-O-{[({[(5aR,8R,9aR)-2-amino-4-oxo-6-sulfanyl-7-sulfido-3,5,5a,8,9a,10-hexahydro-4H-pyrano[3,2-g]pteridin-8-yl]methoxy}phosphinato)oxy]phosphinato}adenosine + PPi in the cytosol. ATP:molybdopterin adenylyltransferase (EC 2.7.7.75), encoded by cju:C8J_0692.
- Molybdate + 5'-O-{[({[(5aR,8R,9aR)-2-amino-4-oxo-6-sulfanyl-7-sulfido-3,5,5a,8,9a,10-hexahydro-4H-pyrano[3,2-g]pteridin-8-yl]methoxy}phosphinato)oxy]phosphinato}adenosine + H+ <=> Mo-molybdopterin + H2O + AMP in the cytosol. Adenylyl-Molybdopterin:Molybdate Molybdate Transferase (Amp-Forming) (EC 2.10.1.1), encoded by aai:AARI_04680 or fpl:Ferp_1948 or pds:CAY62_06185 or iva:Isova_2221 or cju:C8J_1422 or cju:C8J_0804.

Phosphonate and phosphinate metabolism
- 3-Phosphonopyruvate + H+ => Phosphonoacetaldehyde + CO2 in the cytosol. 3-phosphonopyruvate carboxy-lyase (EC 4.1.1.82), encoded by cju:C8J_1330.
- 3-Phosphonopyruvate => Phosphoenolpyruvate + H+ in the cytosol. Phosphoenolpyruvate 2,3-phosphonomutase (EC 5.4.2.9), encoded by cju:C8J_1331 or nja:NSJP_1710.

C5-Branched dibasic acid metabolism
- Itaconate + ATP + CoA <=> Itaconyl-CoA + ADP + Phosphate in the cytosol. Itaconate--CoA ligase (ADP-forming) (EC 6.2.1.5), encoded by cju:C8J_0494 or cjj:CJJ81176_0559.

Butirosin and neomycin biosynthesis
- NADPH + FMN + H+ <=> NADP + FMNH2 in the cytosol. FMN reductase (EC 1.5.1.-, 1.5.1.29, 1.5.1.38), encoded by arh:AHiyo8_35660.

Xylene degradation
- 2-Hydroxy-5-methyl-cis,cis-muconate <=> 2-Oxo-5-methyl-cis-muconate in the cytosol. 2-Hydroxy-5-Methyl-Cis,Cis-Muconate 2-Oxo-5-Methyl-Cis-Muconate Isomerase (EC 5.3.2.-), encoded by cje:Cj1255 or cjj:CJJ81176_0297.

superpathway of (Kdo)2-lipid A biosynthesis
- D-Ribulose5-phosphate <=> D-Arabinose5-phosphate in the cytosol. D-Arabinose-5-Phosphate Aldose-Ketose-Isomerase (EC 5.3.1.13), encoded by cju:C8J_1350.

Galactose metabolism
- UDP-glucose <=> UDP-galactose in the cytosol. 4-epimerase (EC 5.1.3.2), encoded by cju:C8J_1071 or cju:C8J_1344.
- UDP-galactose <=> UDP-D-galacto-1,4-furanose in the cytosol. UDP-D-galactopyranose furanomutase (EC 5.4.99.9), encoded by cju:C8J_1343.

beta-Alanine metabolism
- L-Aspartate + H+ => beta-Alanine + CO2 in the cytosol. L-Aspartate 1-Carboxy-Lyase (Beta-Alanine-Forming) (EC 4.1.1.11, 4.1.1.15), encoded by cje:Cj0296c or hey:MWE_1561.
- ATP + beta-Alanine + Pantoate => PPi + AMP + 2 H+ + PAN in the cytosol. Pantoate:Beta-Alanine Ligase (Amp-Forming) (EC 6.3.2.1), encoded by cje:Cj0297c.

cyanate degradation
- H+ + H2CO3 <=> H2O + CO2 in the cytosol. Carbonic acid hydro-lyase (EC 4.2.1.1), encoded by cje:Cj0237.

Ascorbate and aldarate metabolism
- L-Gulonolactone + H2O <=> Gulonate + H+ in the cytosol. L-Gulono-1,4-lactone lactonohydrolase (EC 3.1.1.17, 3.1.1.25), encoded by ala:BFG52_08580.
- L-Ascorbate 6-phosphate + H2O <=> 3-keto-L-gulonate-6-phosphate in the cytosol. L-ascorbate 6-phosphate lactonase (EC 3.1.1.-), encoded by slg:SLGD_01534.

Caprolactam degradation
- 2-Oxepanone + H2O => 6-Hydroxyhexanoate + H+ in the cytosol. epsilon-Caprolactone lactonohydrolase (EC 3.1.1.-, 3.1.1.17), encoded by ala:BFG52_08580.

superpathway of seleno-compound metabolism
- O-Acetyl-L-serine + Selenide <=> Selenocysteine + Acetate in the cytosol. O3-Acetyl-L-serine acetate-lyase (adding hydrogen sulfide) (EC 2.5.1.47), encoded by cju:C8J_0848.

Ether lipid metabolism
- 1-Radyl-2-acyl-sn-glycero-3-phosphocholine + H2O <=> 1-Alkyl-sn-glycero-3-phosphocholine + Carboxylic acid + H+ in the cytosol. Plasmanylcholine 2-acylhydrolase (EC 3.1.1.4), encoded by cju:C8J_1267.
- Plasmenylethanolamine + H2O <=> 1-Alkenylglycerophosphoethanolamine + Carboxylic acid + H+ in the cytosol. Plasmenylethanolamine 2-acylhydrolase (EC 3.1.1.4), encoded by cju:C8J_1267.

Polyketide sugar unit biosynthesis
- dTDP-3-oxo-4,6-dideoxy-D-glucose + L-Glutamate <=> dTDP-3-amino-3,4,6-trideoxy-D-glucose + 2-Oxoglutarate in the cytosol. Dtdp-3-Amino-3,4,6-Trideoxy-D-Glucose:2-Oxoglutarate Aminotransferase (EC 2.6.1.-), encoded by acti:UA75_17820.

S-methyl-5'-thioadenosine degradation III
- 5-Methylthioadenosine + H2O + H+ <=> 5'-Deoxy-5'-methylthioinosine + NH3 in the cytosol. S-Methyl-5'-Thioadenosine Amidohydrolase (EC 3.5.4.31), encoded by mvn:Mevan_0800.

Fluorobenzoate degradation
- 5-Fluoromuconolactone + H2O <=> F- + 2 H+ + Maleylacetate in the cytosol. 5-fluoromuconolactone lactonohydrolase (EC 3.1.1.45), encoded by xba:C7S18_18470.
- 4-Fluoromuconolactone + H2O <=> 2 H+ + F- + Maleylacetate in the cytosol. 4-fluoromuconolactone lactonohydrolase (EC 3.1.1.45), encoded by xba:C7S18_18470.

Aminoacyl-tRNA biosynthesis
- Glu-tRNA(Gln) + H2O + ATP + L-Glutamine <=> Gln-tRNA(Gln) + ADP + Phosphate + L-Glutamate + H+ in the cytosol. Glu-Trna(Gln):L-Glutamine Amido-Ligase(Adp-Forming) (EC 6.3.5.7), encoded by cju:C8J_1141 or cju:C8J_1000 or cjj:CJJ81176_0421.
- Asn-tRNA(Asn) + ADP + Phosphate + L-Glutamate + 2 H+ <=> Asp-tRNA(Asn) + H2O + ATP + L-Glutamine in the cytosol. Asp-tRNA(Asn):L-glutamine amido-ligase (ADP-forming) (EC 6.3.5.6), encoded by cju:C8J_1141 or cju:C8J_1000 or cjj:CJJ81176_0421.

Starch and sucrose metabolism
- UDPglucuronate <=> UDPgalacturonate in the cytosol. UDP glucuronic epimerase (EC 5.1.3.6), encoded by deo:CAY53_10930.
- H+ + UDPglucuronate => UDP-xylose + CO2 in the cytosol. Udp-Glucuronate Decarboxylase (EC 4.1.1.35), encoded by cju:C8J_1346.

Biosynthesis of unsaturated fatty acids
- 3-Oxostearoyl-CoA + NADPH + H+ <=> 3-Hydroxystearoyl-CoA + NADP in the cytosol. rxn07573 (EC 1.1.1.-), encoded by cju:C8J_0410 or pmx:PERMA_1399.

C4 photosynthetic carbon assimilation cycle, NAD-ME type
- L-Alanine [extracellular] => L-Alanine [cytosol]. L-alanine transport via diffusion (extracellular to periplasm), no gene assigned.

iron reduction and absorption
- 2 Fe2+ [extracellular] => 2 Fe2+ [cytosol]. RXN-9458.ce, no gene assigned.

(aminomethyl)phosphonate degradation
- H2O + PPi => 2 Phosphate + H+ in the cytosol. Diphosphate Phosphohydrolase (EC 3.6.1.1), no gene assigned.

palmitate biosynthesis I (animals and fungi)
- NADPH + H+ + (2E)-Hexadecenoyl-[acp] => NADP + Palmitoyl-ACP in the cytosol. Trans Hexadecenoyl-[Acp] Reductase (Nadph, B-Specific) (EC 1.3.1.10, 1.3.1.39), no gene assigned.

Tropane, piperidine and pyridine alkaloid biosynthesis
- 2 Putrescine => Homospermidine + NH3 in the cytosol. Putrescine:putrescine 4-aminobutyltransferase (ammonia-forming) (EC 2.5.1.44), no gene assigned.